A KEGG organism pathway
Organism: Cylindrospermum stagnale (Prokaryotes > Bacteria > Cyanobacteriota > Cylindrospermum)
Genes are placed on KEGG's reference pathway by orthology. The organism may not use every step.

Reaction sequence 1
1. CO2 + D-Ribulose 1,5-bisphosphate => 3-Phospho-D-glycerate. D-Ribulose 1,5-bisphosphate + CO2 + H2O <=> 2 3-Phospho-D-glycerate (R00024, EC 4.1.1.39). Catalysed by ribulose-bisphosphate carboxylase large chain: Cylst_2045; ribulose-bisphosphate carboxylase small chain: Cylst_2043.
2. 3-Phospho-D-glycerate <=> 3-Phospho-D-glyceroyl phosphate. ATP + 3-Phospho-D-glycerate <=> ADP + 3-Phospho-D-glyceroyl phosphate (R01512, EC 2.7.2.3). Catalysed by phosphoglycerate kinase: Cylst_0354.
3. 3-Phospho-D-glyceroyl phosphate <=> D-Glyceraldehyde 3-phosphate. D-Glyceraldehyde 3-phosphate + Orthophosphate + NAD+ <=> 3-Phospho-D-glyceroyl phosphate + NADH + H+ (R01061, EC 1.2.1.12, 1.2.1.59). Catalysed by glyceraldehyde 3-phosphate dehydrogenase (phosphorylating): Cylst_3369; glyceraldehyde-3-phosphate dehydrogenase (NAD(P)+) (phosphorylating): Cylst_5376. Alternatively: D-Glyceraldehyde 3-phosphate + Orthophosphate + NADP+ <=> 3-Phospho-D-glyceroyl phosphate + NADPH + H+ (R01063, EC 1.2.1.59). Catalysed by glyceraldehyde-3-phosphate dehydrogenase (NAD(P)+) (phosphorylating): Cylst_5376.
4. D-Glyceraldehyde 3-phosphate <=> Glycerone phosphate (R01015, EC 5.3.1.1). Catalysed by triosephosphate isomerase (TIM): Cylst_4505.
5. D-Glyceraldehyde 3-phosphate + Glycerone phosphate <=> D-Fructose 1,6-bisphosphate. D-Fructose 1,6-bisphosphate <=> Glycerone phosphate + D-Glyceraldehyde 3-phosphate (R01068, EC 4.1.2.13). Catalysed by fructose-bisphosphate aldolase, class II: Cylst_6182; fructose-bisphosphate aldolase, class I: Cylst_0293.
6. D-Fructose 1,6-bisphosphate => D-Fructose 6-phosphate. D-Fructose 1,6-bisphosphate + H2O <=> D-Fructose 6-phosphate + Orthophosphate (R00762, EC 3.1.3.11). Catalysed by fructose-1,6-bisphosphatase I: Cylst_4216; fructose-1,6-bisphosphatase II / sedoheptulose-1,7-bisphosphatase: Cylst_4959.
7. D-Fructose 6-phosphate + D-Glyceraldehyde 3-phosphate <=> D-Erythrose 4-phosphate + D-Xylulose 5-phosphate (R01067, EC 2.2.1.1). Catalysed by transketolase: Cylst_1791, Cylst_4118.
8. D-Erythrose 4-phosphate + Glycerone phosphate => Sedoheptulose 1,7-bisphosphate. Sedoheptulose 1,7-bisphosphate <=> Glycerone phosphate + D-Erythrose 4-phosphate (R01829, EC 4.1.2.13). Catalysed by fructose-bisphosphate aldolase, class II: Cylst_6182; fructose-bisphosphate aldolase, class I: Cylst_0293.
9. From the product of step 7: D-Erythrose 4-phosphate + D-Fructose 6-phosphate <=> Sedoheptulose 7-phosphate + D-Glyceraldehyde 3-phosphate. Sedoheptulose 7-phosphate + D-Glyceraldehyde 3-phosphate <=> D-Erythrose 4-phosphate + D-Fructose 6-phosphate (R08575, EC 2.2.1.2). Catalysed by transaldolase: Cylst_3367, Cylst_4215, Cylst_5529.
10. From the product of step 8: Sedoheptulose 1,7-bisphosphate => Sedoheptulose 7-phosphate. Sedoheptulose 1,7-bisphosphate + H2O <=> Sedoheptulose 7-phosphate + Orthophosphate (R01845, EC 3.1.3.11, 3.1.3.37). Catalysed by fructose-1,6-bisphosphatase II / sedoheptulose-1,7-bisphosphatase: Cylst_4959.
11. Sedoheptulose 7-phosphate + D-Glyceraldehyde 3-phosphate <=> D-Ribose 5-phosphate + D-Xylulose 5-phosphate (R01641, EC 2.2.1.1). Catalysed by transketolase: Cylst_1791, Cylst_4118.
12. D-Ribose 5-phosphate <=> D-Ribulose 5-phosphate (R01056, EC 5.3.1.6). Catalysed by ribose 5-phosphate isomerase A: Cylst_5719; ribose 5-phosphate isomerase B: Cylst_2107.
13. From the product of step 11: D-Xylulose 5-phosphate <=> D-Ribulose 5-phosphate. D-Ribulose 5-phosphate <=> D-Xylulose 5-phosphate (R01529, EC 5.1.3.1). Catalysed by ribulose-phosphate 3-epimerase: Cylst_6003.
14. D-Ribulose 5-phosphate => D-Ribulose 1,5-bisphosphate. ATP + D-Ribulose 5-phosphate <=> ADP + D-Ribulose 1,5-bisphosphate (R01523, EC 2.7.1.19). Catalysed by phosphoribulokinase: Cylst_3490, Cylst_5921.

Reaction sequence 2
1. beta-D-Glucose 6-phosphate => D-Glucono-1,5-lactone 6-phosphate. beta-D-Glucose 6-phosphate + NADP+ <=> D-Glucono-1,5-lactone 6-phosphate + NADPH + H+ (R02736, EC 1.1.1.363, 1.1.1.49). Catalysed by glucose-6-phosphate 1-dehydrogenase: Cylst_4214, Cylst_6733. Alternatively: beta-D-Glucose 6-phosphate + NAD+ <=> D-Glucono-1,5-lactone 6-phosphate + NADH + H+ (R10907, EC 1.1.1.363). Catalysed by glucose-6-phosphate 1-dehydrogenase: Cylst_4214, Cylst_6733.
2. D-Glucono-1,5-lactone 6-phosphate => 6-Phospho-D-gluconate. D-Glucono-1,5-lactone 6-phosphate + H2O <=> 6-Phospho-D-gluconate (R02035, EC 3.1.1.31). Catalysed by 6-phosphogluconolactonase: Cylst_0066.
3. 6-Phospho-D-gluconate => D-Ribulose 5-phosphate. 6-Phospho-D-gluconate + NADP+ <=> D-Ribulose 5-phosphate + CO2 + NADPH + H+ (R01528, EC 1.1.1.44). Catalysed by 6-phosphogluconate dehydrogenase: Cylst_0927, Cylst_6732. Alternatively: 6-Phospho-D-gluconate + NAD+ <=> D-Ribulose 5-phosphate + CO2 + NADH + H+ (R10221, EC 1.1.1.343). Catalysed by 6-phosphogluconate dehydrogenase: Cylst_0927, Cylst_6732.
4. D-Ribulose 5-phosphate <=> D-Xylulose 5-phosphate. Reaction R01529 (Cylst_6003), as in step 13 of reaction sequence 1.
5. From the product of step 3: D-Ribulose 5-phosphate <=> D-Ribose 5-phosphate. Reaction R01056 (Cylst_5719, Cylst_2107), as in step 12 of reaction sequence 1.
6. D-Ribose 5-phosphate + D-Xylulose 5-phosphate <=> Sedoheptulose 7-phosphate + D-Glyceraldehyde 3-phosphate. Reaction R01641 (Cylst_1791, Cylst_4118), as in step 11 of reaction sequence 1.
7. Sedoheptulose 7-phosphate + D-Glyceraldehyde 3-phosphate <=> D-Erythrose 4-phosphate + D-Fructose 6-phosphate. Reaction R08575 (Cylst_3367, Cylst_4215, Cylst_5529), as in step 9 of reaction sequence 1.
8. D-Erythrose 4-phosphate + D-Xylulose 5-phosphate <=> D-Fructose 6-phosphate + D-Glyceraldehyde 3-phosphate. Reaction R01067 (Cylst_1791, Cylst_4118), as in step 7 of reaction sequence 1.
9. D-Fructose 6-phosphate <=> alpha-D-Glucose 6-phosphate. alpha-D-Glucose 6-phosphate <=> D-Fructose 6-phosphate (R13199, EC 5.3.1.9). Catalysed by glucose-6-phosphate isomerase: Cylst_4952.
10. alpha-D-Glucose 6-phosphate <=> beta-D-Glucose 6-phosphate (R02739, EC 5.3.1.9). Catalysed by glucose-6-phosphate isomerase: Cylst_4952.

Reaction sequence 3
1. Glycerone phosphate <=> D-Glyceraldehyde 3-phosphate. Reaction R01015 (Cylst_4505), as in step 4 of reaction sequence 1.
2. D-Glyceraldehyde 3-phosphate <=> 3-Phospho-D-glyceroyl phosphate. Reaction R01061 (Cylst_3369, Cylst_5376), as in step 3 of reaction sequence 1. Alternatively: Reaction R01063 (Cylst_5376), as in step 3 of reaction sequence 1.
3. 3-Phospho-D-glyceroyl phosphate <=> 3-Phospho-D-glycerate. Reaction R01512 (Cylst_0354), as in step 2 of reaction sequence 1.
4. 3-Phospho-D-glycerate <=> 2-Phospho-D-glycerate. 2-Phospho-D-glycerate <=> 3-Phospho-D-glycerate (R01518, EC 5.4.2.12). Catalysed by 2,3-bisphosphoglycerate-independent phosphoglycerate mutase: Cylst_3012.
5. 2-Phospho-D-glycerate <=> Phosphoenolpyruvate. 2-Phospho-D-glycerate <=> Phosphoenolpyruvate + H2O (R00658, EC 4.2.1.11). Catalysed by enolase 1/2/3: Cylst_5644.
6. Phosphoenolpyruvate => Pyruvate. ATP + Pyruvate <=> ADP + Phosphoenolpyruvate (R00200, EC 2.7.1.40). Catalysed by pyruvate kinase: Cylst_1406.

Reaction sequence 4
1. Glycine + Lipoylprotein <=> [Protein]-S8-aminomethyldihydrolipoyllysine + CO2 (R03425, EC 1.4.4.2). Catalysed by glycine cleavage system P protein (glycine dehydrogenase): Cylst_4457.
2. [Protein]-S8-aminomethyldihydrolipoyllysine + Tetrahydrofolate <=> Dihydrolipoylprotein + 5,10-Methylenetetrahydrofolate + Ammonia (R04125, EC 2.1.2.10). Catalysed by glycine cleavage system T protein (aminomethyltransferase): Cylst_4459.
3. Dihydrolipoylprotein => Lipoylprotein. Dihydrolipoylprotein + NAD+ <=> Lipoylprotein + NADH + H+ (R03815, EC 1.8.1.4). Catalysed by dihydrolipoyl dehydrogenase: Cylst_1946.
4. From the substrate of step 2: Glycine + Tetrahydrofolate => Ammonia + 5,10-Methylenetetrahydrofolate. Glycine + Tetrahydrofolate + NAD+ <=> 5,10-Methylenetetrahydrofolate + Ammonia + CO2 + NADH + H+ (R01221, EC 1.4.1.27). Catalysed by glycine cleavage system P protein (glycine dehydrogenase): Cylst_4457; dihydrolipoyl dehydrogenase: Cylst_1946; glycine cleavage system T protein (aminomethyltransferase): Cylst_4459; glycine cleavage system H protein: Cylst_4458.

Reaction sequence 5
1. Oxaloacetate + Acetyl-CoA <=> Citrate. Citrate + CoA <=> Acetyl-CoA + H2O + Oxaloacetate (R00351, EC 2.3.3.1, 2.3.3.5). Catalysed by citrate synthase: Cylst_4146.
2. Citrate => Isocitrate. Citrate <=> cis-Aconitate + H2O (R01325, EC 4.2.1.3). Catalysed by aconitate hydratase 2 / 2-methylisocitrate dehydratase: Cylst_2806. Then: Isocitrate <=> cis-Aconitate + H2O (R01900, EC 4.2.1.3). Catalysed by aconitate hydratase 2 / 2-methylisocitrate dehydratase: Cylst_2806. Alternatively: Citrate <=> Isocitrate (R01324, EC 4.2.1.3). Catalysed by aconitate hydratase 2 / 2-methylisocitrate dehydratase: Cylst_2806.
3. Isocitrate => 2-Oxoglutarate. Isocitrate + NADP+ <=> Oxalosuccinate + NADPH + H+ (R01899, EC 1.1.1.42). Catalysed by isocitrate dehydrogenase: Cylst_5707. Then: Oxalosuccinate <=> 2-Oxoglutarate + CO2 (R00268, EC 1.1.1.42). Catalysed by isocitrate dehydrogenase: Cylst_5707. Alternatively: Isocitrate + NADP+ <=> 2-Oxoglutarate + CO2 + NADPH + H+ (R00267, EC 1.1.1.42). Catalysed by isocitrate dehydrogenase: Cylst_5707.

Reaction sequence 6
1. Pyruvate + Thiamin diphosphate => 2-(alpha-Hydroxyethyl)thiamine diphosphate. Pyruvate + Thiamin diphosphate <=> 2-(alpha-Hydroxyethyl)thiamine diphosphate + CO2 (R00014, EC 1.2.4.1). Catalysed by pyruvate dehydrogenase E1 component subunit alpha: Cylst_0038; pyruvate dehydrogenase E1 component subunit beta: Cylst_4857.
2. 2-(alpha-Hydroxyethyl)thiamine diphosphate + Enzyme N6-(lipoyl)lysine <=> [Dihydrolipoyllysine-residue acetyltransferase] S-acetyldihydrolipoyllysine + Thiamin diphosphate (R03270, EC 1.2.4.1). Catalysed by pyruvate dehydrogenase E1 component subunit alpha: Cylst_0038; pyruvate dehydrogenase E1 component subunit beta: Cylst_4857.
3. [Dihydrolipoyllysine-residue acetyltransferase] S-acetyldihydrolipoyllysine => Acetyl-CoA + Enzyme N6-(dihydrolipoyl)lysine. Acetyl-CoA + Enzyme N6-(dihydrolipoyl)lysine <=> CoA + [Dihydrolipoyllysine-residue acetyltransferase] S-acetyldihydrolipoyllysine (R02569, EC 2.3.1.12). Catalysed by pyruvate dehydrogenase E2 component (dihydrolipoyllysine-residue acetyltransferase): Cylst_4775.
  Alternative to steps 1-3: Pyruvate => Acetyl-CoA. Pyruvate + CoA + NAD+ <=> Acetyl-CoA + CO2 + NADH + H+ (R00209, EC 1.2.1.104). Catalysed by pyruvate dehydrogenase E1 component subunit alpha: Cylst_0038; pyruvate dehydrogenase E1 component subunit beta: Cylst_4857; dihydrolipoyl dehydrogenase: Cylst_1946; pyruvate dehydrogenase E2 component (dihydrolipoyllysine-residue acetyltransferase): Cylst_4775. Alternatively: 2 Reduced ferredoxin + Acetyl-CoA + CO2 + 2 H+ <=> 2 Oxidized ferredoxin + Pyruvate + CoA (R01196, EC 1.2.7.1). Catalysed by pyruvate-ferredoxin/flavodoxin oxidoreductase: Cylst_2025. Alternatively: Pyruvate + CoA + Oxidized flavodoxin <=> Acetyl-CoA + CO2 + Reduced flavodoxin (R10866, EC 1.2.8.1). Catalysed by pyruvate-ferredoxin/flavodoxin oxidoreductase: Cylst_2025.
4. Enzyme N6-(dihydrolipoyl)lysine => Enzyme N6-(lipoyl)lysine. Enzyme N6-(dihydrolipoyl)lysine + NAD+ <=> Enzyme N6-(lipoyl)lysine + NADH + H+ (R07618, EC 1.8.1.4). Catalysed by dihydrolipoyl dehydrogenase: Cylst_1946.

Reaction sequence 7
1. L-Serine => O-Acetyl-L-serine. L-Serine + Acetyl-CoA <=> O-Acetyl-L-serine + CoA (R00586, EC 2.3.1.30). Catalysed by serine O-acetyltransferase: Cylst_2710, Cylst_4228, Cylst_5397.
2. O-Acetyl-L-serine + Hydrogen sulfide => L-Cysteine. O-Acetyl-L-serine + Hydrogen sulfide <=> L-Cysteine + Acetate (R00897, EC 2.5.1.47). Catalysed by cysteine synthase: Cylst_0416, Cylst_2708, Cylst_3141, Cylst_5496.

Reaction sequence 8
1. Phosphoenolpyruvate + CO2 => Oxaloacetate. Orthophosphate + Oxaloacetate <=> H2O + Phosphoenolpyruvate + CO2 (R00345, EC 4.1.1.31). Catalysed by phosphoenolpyruvate carboxylase: Cylst_5693.
2. Oxaloacetate <=> (S)-Malate. (S)-Malate + NAD+ <=> Oxaloacetate + NADH + H+ (R00342, EC 1.1.1.37). Catalysed by malate dehydrogenase: Cylst_4943.

Reaction sequence 9 (genes listed for only part of it)
1. alpha-D-Glucose => alpha-D-Glucose 6-phosphate. ATP + alpha-D-Glucose <=> ADP + alpha-D-Glucose 6-phosphate (R01786, EC 2.7.1.2). Catalysed by glucokinase: Cylst_5890; glucokinase: Cylst_2763, Cylst_5513. Alternatively: Polyphosphate + alpha-D-Glucose <=> Polyphosphate + alpha-D-Glucose 6-phosphate (R02189, EC 2.7.1.63). Catalysed by polyphosphate glucokinase: Cylst_2449.
2. alpha-D-Glucose 6-phosphate <=> D-Fructose 6-phosphate. Reaction R13199 (Cylst_4952), as in step 9 of reaction sequence 2.
3. D-Fructose 6-phosphate => D-Fructose 1,6-bisphosphate. Reaction R00756 or R05805. No gene is listed for this step.
4. D-Fructose 1,6-bisphosphate <=> Glycerone phosphate + D-Glyceraldehyde 3-phosphate. Reaction R01068 (Cylst_6182, Cylst_0293), as in step 5 of reaction sequence 1.
5. Glycerone phosphate <=> D-Glyceraldehyde 3-phosphate. Reaction R01015 (Cylst_4505), as in step 4 of reaction sequence 1.
6. D-Glyceraldehyde 3-phosphate <=> 3-Phospho-D-glyceroyl phosphate. Reaction R01061 (Cylst_3369, Cylst_5376), as in step 3 of reaction sequence 1. Alternatively: Reaction R01063 (Cylst_5376), as in step 3 of reaction sequence 1.
7. 3-Phospho-D-glyceroyl phosphate <=> 3-Phospho-D-glycerate. Reaction R01512 (Cylst_0354), as in step 2 of reaction sequence 1.
8. 3-Phospho-D-glycerate <=> 2-Phospho-D-glycerate. Reaction R01518 (Cylst_3012), as in step 4 of reaction sequence 3.
9. 2-Phospho-D-glycerate <=> Phosphoenolpyruvate. Reaction R00658 (Cylst_5644), as in step 5 of reaction sequence 3.
10. Phosphoenolpyruvate => Pyruvate. Reaction R00200 (Cylst_1406), as in step 6 of reaction sequence 3.

Reaction sequence 10 (genes listed for only part of it)
1. Acetyl-CoA <=> Pyruvate. Reaction R01196 (Cylst_2025), as in the alternative to steps 1-3 of reaction sequence 6. Alternatively: Reaction R10866 (Cylst_2025), as in the alternative to steps 1-3 of reaction sequence 6.
2. Pyruvate => Phosphoenolpyruvate. ATP + Pyruvate + H2O <=> AMP + Phosphoenolpyruvate + Orthophosphate (R00199, EC 2.7.9.2). Catalysed by pyruvate, water dikinase: Cylst_0660, Cylst_1823, Cylst_2262, Cylst_3783.
3. Phosphoenolpyruvate => Oxaloacetate. Reaction R00345 (Cylst_5693), as in step 1 of reaction sequence 8.
4. Oxaloacetate <=> (S)-Malate. Reaction R00342 (Cylst_4943), as in step 2 of reaction sequence 8.
5. (S)-Malate <=> Fumarate. Reaction R01082. No gene is listed for this step.
6. Fumarate <=> Succinate. Quinone + Succinate <=> Hydroquinone + Fumarate (R02164, EC 1.3.5.1). Catalysed by succinate dehydrogenase flavoprotein subunit: Cylst_3594; succinate dehydrogenase iron-sulfur subunit: Cylst_5588; succinate dehydrogenase cytochrome b subunit: Cylst_1786.
7. Succinate <=> Succinyl-CoA. ATP + Succinate + CoA <=> ADP + Orthophosphate + Succinyl-CoA (R00405, EC 6.2.1.5). Catalysed by succinyl-CoA synthetase alpha subunit: Cylst_1466; succinyl-CoA synthetase beta subunit: Cylst_1465.
8. Succinyl-CoA <=> 2-Oxoglutarate. Reaction R01197. No gene is listed for this step.
9. 2-Oxoglutarate <=> Isocitrate. Reaction R00267 (Cylst_5707), as in step 3 of reaction sequence 5.
10. Isocitrate => cis-Aconitate. Reaction R01900 (Cylst_2806), as in step 2 of reaction sequence 5.
11. cis-Aconitate => Citrate. Reaction R01325 (Cylst_2806), as in step 2 of reaction sequence 5.
12. Citrate => (3S)-Citryl-CoA. Reaction R01322. No gene is listed for this step.
13. (3S)-Citryl-CoA => Oxaloacetate + Acetyl-CoA. Reaction R00354. No gene is listed for this step.

Reaction sequence 11 (genes listed for only part of it)
1. D-Ribulose 1,5-bisphosphate => 2-Phosphoglycolate + 3-Phospho-D-glycerate. D-Ribulose 1,5-bisphosphate + Oxygen <=> 3-Phospho-D-glycerate + 2-Phosphoglycolate (R03140, EC 4.1.1.39). Catalysed by ribulose-bisphosphate carboxylase large chain: Cylst_2045; ribulose-bisphosphate carboxylase small chain: Cylst_2043.
2. 2-Phosphoglycolate => Glycolate. Reaction R01334. No gene is listed for this step.
3. Glycolate + Oxygen => Glyoxylate + Hydrogen peroxide. Reaction R00475. No gene is listed for this step.
4. Hydrogen peroxide => Oxygen. 2 Hydrogen peroxide <=> Oxygen + 2 H2O (R00009, EC 1.11.1.6). Catalysed by catalase: Cylst_0044.
5. From the product of step 3: Glyoxylate + L-Glutamate => 2-Oxoglutarate + Glycine. Glycine + 2-Oxoglutarate <=> Glyoxylate + L-Glutamate (R00372, EC 2.6.1.44). Catalysed by alanine-glyoxylate transaminase / serine-glyoxylate transaminase / serine-pyruvate transaminase: Cylst_2419.
  Alternative to step 5: Glyoxylate => Glycine. L-Alanine + Glyoxylate <=> Pyruvate + Glycine (R00369, EC 2.6.1.44). Catalysed by alanine-glyoxylate transaminase / serine-glyoxylate transaminase / serine-pyruvate transaminase: Cylst_2419.
6. Glycine => L-Serine. 5,10-Methylenetetrahydrofolate + Glycine + H2O <=> Tetrahydrofolate + L-Serine (R00945, EC 2.1.2.1). Catalysed by glycine hydroxymethyltransferase: Cylst_3198.
7. L-Serine + Glyoxylate <=> Hydroxypyruvate + Glycine (R00588, EC 2.6.1.45). Catalysed by alanine-glyoxylate transaminase / serine-glyoxylate transaminase / serine-pyruvate transaminase: Cylst_2419.
8. Hydroxypyruvate => D-Glycerate. Reaction R01388 or R01392. No gene is listed for this step.
9. D-Glycerate => 3-Phospho-D-glycerate. ATP + D-Glycerate <=> ADP + 3-Phospho-D-glycerate (R01514, EC 2.7.1.31). Catalysed by D-glycerate 3-kinase: Cylst_3319.
10. From the product of step 7: Glycine => Ammonia. Reaction R01221 (Cylst_4457, Cylst_1946, Cylst_4459, Cylst_4458), as in step 4 of reaction sequence 4.

Further reactions
  Acetyl-CoA => Malonyl-CoA. ATP + Acetyl-CoA + HCO3- <=> ADP + Orthophosphate + Malonyl-CoA (R00742, EC 6.4.1.2). Catalysed by acetyl-CoA carboxylase, biotin carboxylase subunit: Cylst_5581; acetyl-CoA carboxylase carboxyl transferase subunit alpha: Cylst_0695; acetyl-CoA carboxylase carboxyl transferase subunit beta: Cylst_2948; acetyl-CoA carboxylase biotin carboxyl carrier protein: Cylst_5380.
  (S)-Malate <=> Pyruvate. (S)-Malate + NAD+ <=> Pyruvate + CO2 + NADH + H+ (R00214, EC 1.1.1.38). Catalysed by malate dehydrogenase (oxaloacetate-decarboxylating): Cylst_5688.
  Acetate <=> Acetyl phosphate. ATP + Acetate <=> ADP + Acetyl phosphate (R00315, EC 2.7.2.1). Catalysed by acetate kinase: Cylst_3356.
  Acetate => Acetyl-CoA. ATP + Acetate + CoA <=> AMP + Diphosphate + Acetyl-CoA (R00235, EC 6.2.1.1). Catalysed by acetyl-CoA synthetase: Cylst_3844.
  10-Formyltetrahydrofolate => 5,10-Methenyltetrahydrofolate. 5,10-Methenyltetrahydrofolate + H2O <=> 10-Formyltetrahydrofolate + H+ (R01655, EC 3.5.4.9). Catalysed by methylenetetrahydrofolate dehydrogenase (NADP+) / methenyltetrahydrofolate cyclohydrolase: Cylst_1608.
  5,10-Methenyltetrahydrofolate => 5,10-Methylenetetrahydrofolate. 5,10-Methylenetetrahydrofolate + NADP+ <=> 5,10-Methenyltetrahydrofolate + NADPH (R01220, EC 1.5.1.5). Catalysed by methylenetetrahydrofolate dehydrogenase (NADP+) / methenyltetrahydrofolate cyclohydrolase: Cylst_1608.
  5,10-Methylenetetrahydrofolate => 5-Methyltetrahydrofolate. 5-Methyltetrahydrofolate + NAD+ <=> 5,10-Methylenetetrahydrofolate + NADH + H+ (R07168, EC 1.5.1.54). Catalysed by methylenetetrahydrofolate reductase (NADH): Cylst_3910.
  3-Oxopropanoate => Acetyl-CoA. 3-Oxopropanoate + CoA + NAD+ <=> Acetyl-CoA + CO2 + NADH + H+ (R00705, EC 1.2.1.18, 1.2.1.27). Catalysed by malonate-semialdehyde dehydrogenase (acetylating) / methylmalonate-semialdehyde dehydrogenase: Cylst_1765.
  3-Oxopropanoate => Acetyl-CoA. 3-Oxopropanoate + CoA + NADP+ <=> Acetyl-CoA + CO2 + NADPH + H+ (R00706, EC 1.2.1.18). Catalysed by malonate-semialdehyde dehydrogenase (acetylating) / methylmalonate-semialdehyde dehydrogenase: Cylst_1765.
  2-Dehydro-3-deoxy-6-phospho-D-gluconate <=> D-Glyceraldehyde 3-phosphate + Pyruvate (R05605, EC 4.1.2.14). Catalysed by 2-dehydro-3-deoxyphosphogluconate aldolase / (4S)-4-hydroxy-2-oxoglutarate aldolase: Cylst_4094.
  3-Phospho-D-glycerate => 3-Phosphonooxypyruvate. 3-Phospho-D-glycerate + NAD+ <=> 3-Phosphonooxypyruvate + NADH + H+ (R01513, EC 1.1.1.95). Catalysed by D-3-phosphoglycerate dehydrogenase / 2-oxoglutarate reductase: Cylst_2051.
  D-Ribose 5-phosphate <=> 5-Phospho-alpha-D-ribose 1-diphosphate. ATP + D-Ribose 5-phosphate <=> AMP + 5-Phospho-alpha-D-ribose 1-diphosphate (R01049, EC 2.7.6.1). Catalysed by ribose-phosphate pyrophosphokinase: Cylst_5752.
  2-Oxoglutarate <=> L-Glutamate. L-Glutamate + NADP+ + H2O <=> 2-Oxoglutarate + Ammonia + NADPH + H+ (R00248, EC 1.4.1.3). Catalysed by glutamate dehydrogenase (NAD(P)+): Cylst_4567.
  (Z)-But-2-ene-1,2,3-tricarboxylate <=> (2S,3R)-3-Hydroxybutane-1,2,3-tricarboxylate. (2S,3R)-3-Hydroxybutane-1,2,3-tricarboxylate <=> (Z)-But-2-ene-1,2,3-tricarboxylate + H2O (R04425, EC 4.2.1.99). Catalysed by aconitate hydratase 2 / 2-methylisocitrate dehydratase: Cylst_2806.
  (S)-3-Hydroxybutanoyl-CoA <=> Acetoacetyl-CoA. (S)-3-Hydroxybutanoyl-CoA + NADP+ <=> Acetoacetyl-CoA + NADPH + H+ (R01976, EC 1.1.1.157). Catalysed by 3-hydroxybutyryl-CoA dehydrogenase: Cylst_6467.
  2-Oxoglutarate => Succinyl-CoA. 2-Oxoglutarate + CoA + NAD+ <=> Succinyl-CoA + CO2 + NADH + H+ (R08549, EC 1.2.1.105). Catalysed by dihydrolipoyl dehydrogenase: Cylst_1946.
  alpha-D-Glucose 6-phosphate <=> beta-D-Fructose 6-phosphate (R02740, EC 5.3.1.9). Catalysed by glucose-6-phosphate isomerase: Cylst_4952.
  L-Serine => Ammonia + Pyruvate. L-Serine <=> Pyruvate + Ammonia (R00220, EC 4.3.1.19). Catalysed by threonine dehydratase: Cylst_1580.
  D-Gluconic acid => 6-Phospho-D-gluconate. ATP + D-Gluconic acid <=> ADP + 6-Phospho-D-gluconate (R01737, EC 2.7.1.12). Catalysed by gluconokinase: Cylst_1639.
  Formaldehyde => Formate. S-Formylglutathione + H2O <=> Formate + Glutathione (R00527, EC 3.1.2.12). Catalysed by S-formylglutathione hydrolase: Cylst_3377.
  Formaldehyde => Formate. S-(Hydroxymethyl)glutathione + NAD+ <=> S-Formylglutathione + NADH + H+ (R06983, EC 1.1.1.284). Catalysed by S-(hydroxymethyl)glutathione dehydrogenase / alcohol dehydrogenase: Cylst_3376.
  Links beta-D-Glucose and D-Glucono-1,5-lactone. beta-D-Glucose + NAD+ <=> D-Glucono-1,5-lactone + NADH + H+ (R01520, EC 1.1.1.47). Catalysed by glucose 1-dehydrogenase: Cylst_4206.
  Links beta-D-Glucose and D-Glucono-1,5-lactone. beta-D-Glucose + NADP+ <=> D-Glucono-1,5-lactone + NADPH + H+ (R01521, EC 1.1.1.47). Catalysed by glucose 1-dehydrogenase: Cylst_4206.

Name of this pathway: Carbon metabolism - Cylindrospermum stagnale
KEGG pathway csg01200
Class: Pathway map

Carbon metabolism is the most basic aspect of life. This map presents an overall view of central carbon metabolism, where the number of carbons is shown for each compound denoted by a circle, excluding a cofactor (CoA, CoM, THF, or THMPT) that is replaced by an asterisk. The map contains carbon utilization pathways of glycolysis (map00010), pentose phosphate pathway (map00030), and citrate cycle (map00020), and six known carbon fixation pathways (map00710 and map00720) as well as some pathways of methane metabolism (map00680). The six carbon fixation pathways are: (1) reductive pentose phosphate cycle (Calvin cycle) in plants and cyanobacteria that perform oxygenic photosynthesis, (2) reductive citrate cycle in photosynthetic green sulfur bacteria and some chemolithoautotrophs, (3) 3-hydroxypropionate bi-cycle in photosynthetic green nonsulfur bacteria, two variants of 4-hydroxybutyrate pathways in Crenarchaeota called (4) hydroxypropionate-hydroxybutyrate cycle and (5) dicarboxylate-hydroxybutyrate cycle, and (6) reductive acetyl-CoA pathway in methanogenic bacteria.

Modules complete in this genome
  Cysteine biosynthesis, serine => cysteine (M00021)
  Citrate cycle, first carbon oxidation, oxaloacetate => 2-oxoglutarate (M00010)
  Glycolysis, core module involving three-carbon compounds (M00002)
  Pentose phosphate pathway (Pentose phosphate cycle) (M00004)
  PRPP biosynthesis, ribose-5P => PRPP (M00005)
  Pentose phosphate pathway, oxidative phase, glucose-6P => ribulose-5P (M00006)
  Pentose phosphate pathway, non-oxidative phase, fructose-6P => ribose-5P (M00007)
  Glycine cleavage system (M00621)
  CAM (Crassulacean acid metabolism), dark (M00168)
  Pyruvate oxidation, pyruvate => acetyl-CoA (M00307)
  Reductive pentose phosphate cycle (Calvin cycle) (M00165)
